# Homologous recombination - Neisseria meningitidis 053442 (serogroup C)
KEGG pathway nmn03440
Organism: Neisseria meningitidis 053442 (serogroup C) (Prokaryotes > Bacteria > Betaproteobacteria > Neisseria)
Derived from the reference map by orthology, which does not show that the pathway is active here.
Class: Genetic Information Processing > Replication and repair

Homologous recombination (HR) is essential for the accurate repair of DNA double-strand breaks (DSBs), potentially lethal lesions. HR takes place in the late S-G2 phase of the cell cycle and involves the generation of a single-stranded region of DNA, followed by strand invasion, formation of a Holliday junction, DNA synthesis using the intact strand as a template, branch migration and resolution. It is investigated that RecA/Rad51 family proteins play a central role. The breast cancer susceptibility protein Brca2 and the RecQ helicase BLM (Bloom syndrome mutated) are tumor suppressors that maintain genome integrity, at least in part, through HR.

[Genes]
- pnp (NMCC_0722): polyribonucleotide nucleotidyltransferase [K00962; EC 2.7.7.8]
- ruvC (NMCC_1325): Holliday junction resolvase [K01159; EC 3.1.21.10]
- dnaB (NMCC_0847): replicative DNA helicase [K02314; EC 5.6.2.3]
- dnaG (NMCC_1445): DNA primase [K02316; EC 2.7.7.101]
- polA (NMCC_0231): DNA polymerase I [K02335; EC 2.7.7.7]
- dnaE (NMCC_0398): DNA polymerase III subunit alpha [K02337; EC 2.7.7.7]
- dnaN (NMCC_0318): DNA polymerase III subunit beta [K02338; EC 2.7.7.7]
- holC (NMCC_1471): DNA polymerase III subunit chi [K02339; EC 2.7.7.7]
- holA (NMCC_0667): DNA polymerase III subunit delta [K02340; EC 2.7.7.7]
- holB (NMCC_0733): DNA polymerase III subunit delta' [K02341; EC 2.7.7.7]
- NMCC_1363: putative DNA polymerase III subunit [K02342; EC 2.7.7.7]
- dnaQ (NMCC_1419): DNA polymerase III subunit epsilon [K02342; EC 2.7.7.7]
- dnaZX (NMCC_1354): DNA polymerase III subunits gamma and tau [K02343; EC 2.7.7.7]
- priB (NMCC_1237): primosomal replication protein [K02686]
- ssb (NMCC_1373): ssDNA-binding protein [K03111]
- ruvA (NMCC_1880): Holliday junction DNA helicase RuvA [K03550]
- ruvB (NMCC_1124): Holliday junction DNA helicase RuvB [K03551; EC 5.6.2.4]
- recA (NMCC_1356): recombinase A [K03553]
- recX (NMCC_1391): regulatory protein RecX [K03565]
- recD (NMCC_1114): exodeoxyribonuclease V subunit alpha [K03581; EC 3.1.11.5]
- recB (NMCC_0751): exodeoxyribonuclease V beta subunit [K03582; EC 3.1.11.5]
- recC (NMCC_1632): exodeoxyribonuclease V gamma subunit [K03583; EC 3.1.11.5]
- recO (NMCC_1696): DNA repair protein (recombination protein o) [K03584]
- recN (NMCC_0701): DNA repair protein [K03631]
- recQ (NMCC_1871): ATP-dependent DNA helicase [K03654; EC 5.6.2.4]
- recG (NMCC_0438): ATP-dependent DNA helicase RecG [K03655; EC 5.6.2.4]
- uvrD (NMCC_1912): DNA helicase II [K03657; EC 5.6.2.4]
- priA (NMCC_0493): primosome assembly protein PriA [K04066; EC 5.6.2.4]
- recR (NMCC_1118): recombination protein RecR [K06187]
- recJ (NMCC_0800): single-stranded-DNA-specific exonuclease [K07462; EC 3.1.-.-]
